"Nicotinate and Nicotinamide Metabolism" in an organism or community that the file does not name
Subsystem of iPfu, Genome-scale metabolic model of Pyrococcus furiosus Strain DSM 3638 (zhanglab/GEM-iPfu), a genome-scale metabolic model of an organism or community that the file does not name. It holds 7 reactions and 6 genes.

1. ATP:NAD+ 2-phosphotransferase, EC 2.7.1.23
   ATP + NAD -> NADP + ADP  (cytosol)
   Genes: PF1103

2. Anaerobic L-aspartate oxidase (Asp oxidase), EC 1.4.3.16
   L-Aspartic acid (Asp-L) + Fumarate <-> Succinate + Iminoaspartate  (cytosol)
   Genes: PF1976
   Evidence: PMID 12215812, 29555696
   Note: "O2 is replaced by fumarate as electron acceptor, yielding succinate, based on literature (pmid:12215812)"

3. Quinolinate synthetase (Qa synthase), EC 2.5.1.72
   Dihydroxyacetone phosphate (DHAP) + Iminoaspartate <-> 2 H2O + Phosphate + Quinolinate (Quln)  (cytosol)
   Genes: PF1977
   Evidence: PMID 29555696

4. Quinolinic acid phosphoribosyltransferase (QaPRT), EC 2.4.2.19
   Proton (H+) + 5-Phospho-alpha-D-ribose 1-diphosphate (PRPP) + Quinolinate (Quln) <-> CO2 + Diphosphate + Nicotinate D-ribonucleotide  (cytosol)
   Genes: PF1978

5. Nicotinic acid phosphoribosyltransferase (NaPRT), EC 6.3.4.21
   ADP + Phosphate + Diphosphate + Nicotinate D-ribonucleotide <-> H2O + ATP + Proton (H+) + 5-Phospho-alpha-D-ribose 1-diphosphate (PRPP) + Nicotinate  (cytosol)
   Genes: PF1904
   Evidence: PMID 29555696

6. Nicotinamide mononucleotide adenylyltransferase (NMNAT), EC 2.7.7.1, 2.7.7.18
   ATP + Proton (H+) + NMN <-> NAD + Diphosphate  (cytosol)
   Genes: PF0458

7. Nicotinic acid/Nicotinamide mononucleotide adenylyltransferase (NaMNAT), EC 2.7.7.1, 2.7.7.18
   ATP + Nicotinate D-ribonucleotide <-> Diphosphate + Deamino-NAD+  (cytosol)
   Genes: PF0458